AGORA2 Helicobacter pylori GAM119Bi: Aminosugar metabolism
Organism: Helicobacter pylori GAM119Bi
8 reactions and 10 genes.
Reactions are grouped by the subsystem they have in other AGORA2 strains.

reaction | equation | compartment | EC | gene rule | PMID
ACGAMPM: Phosphoacetylglucosamine Mutase | N-acetyl-D-glucosamine 6-phosphate(2-) <-> N-Acetyl-D-glucosamine 1-phosphate | cytoplasm | 5.4.2.3 | HMPREF1400_RS08140 or WP_001937282.1 | -
UAGDP: UDP-N-Acetylglucosamine Diphosphorylase | N-Acetyl-D-glucosamine 1-phosphate + proton + UTP -> Diphosphate + UDP-N-acetyl-alpha-D-glucosamine(2-) | cytoplasm | 2.7.7.23 | 1159028.3.1018_5_4.peg | -
UAG4E: UDP-N-Acetylglucosamine 4-Epimerase | UDP-N-acetyl-alpha-D-glucosamine(2-) <-> UDP-N-acetyl-D-galactosamine(2-) | cytoplasm | 5.1.3.7 | HMPREF1400_RS10340 | -
UAGAAT: UDP-N-acetylglucosamine acyltransferase | (R)-3-Hydroxytetradecanoyl-[acyl-carrier protein] + UDP-N-acetyl-alpha-D-glucosamine(2-) <-> acyl carrier protein + UDP-3-O-(3-hydroxytetradecanoyl)-N-acetylglucosamine | cytoplasm | 2.3.1.129 | HMPREF1400_RS07535 or WP_001937201.1 | -
UAGCVT_r: UDP-N-acetylglucosamine 1-carboxyvinyltransferase (EC 2.5.1.7) | Phosphoenolpyruvate + UDP-N-acetyl-alpha-D-glucosamine(2-) <-> hydrogenphosphate + UDP-N-acetyl-3-O-(1-carboxyvinyl)-D-glucosamine | cytoplasm | 2.5.1.7 | HMPREF1400_RS06880 or WP_001937101.1 | -
CMPSAS: CMP Sialic Acid Synthase | N-acetylneuraminate + CTP -> CMP-N-acetyl-beta-neuraminate(2-) + Diphosphate | cytoplasm | 2.7.7.43 | HMPREF1400_RS06370 | -
G4E: UDPglucosamine 4-epimerase | UDP-glucosamine <-> UDP-galactosamine | cytoplasm | - | HMPREF1400_RS10340 | -
GF6PTA: Glutamine-Fructose-6-Phosphate Transaminase | D-Fructose 6-phosphate + L-glutamine -> D-Glucosamine 6-phosphate + L-glutamate | cytoplasm | 2.6.1.16 | 1159028.3.954.peg | -